One subsystem of L_delbrueckii_subsp_delbrueckii (behzadk/ParaGEM), a genome-scale metabolic model of an organism or community that the file does not name: 8 reactions and 4 genes.
The model file names no subsystems; reactions are grouped by the subsystem or pathway that their identifiers have in BiGG, VMH, KEGG or MetaCyc, so a group may be only a fragment of its pathway.

1. Lipoteichoic acid synthesis  n24   linked  glucose substituted
   2400 UDPglucose + 2400 CDPglycerol + Diglucosyl 1 2 diacylglycerol => 2400 CMP + 4800 H+ + 2400 UDP + Lipoteichoic acid n24 linked glucose substituted  (cytosol)

2. Lipoteichoic acid synthesis  n24   linked  N acetylglucosamine substituted
   2400 UDP-N-acetyl-D-glucosamine + 2400 CDPglycerol + Diglucosyl 1 2 diacylglycerol => 2400 CMP + 4800 H+ + 2400 UDP + Lipoteichoic acid n24 linked N acetyl D glucosamine  (cytosol)

3. Lipoteichoic acid synthesis  n24   unliked  D alanine substituted
   2400 D-Alanine + 2400 ATP + 2400 H2O + 2400 CDPglycerol + Diglucosyl 1 2 diacylglycerol => 2400 AMP + 2400 CMP + 4800 H+ + 2400 Diphosphate + Lipoteichoic acid n24 linked D alanine substituted  (cytosol)
   Genes: KRK17215_1 and KRK17216_1 and KRK25053_1 and KRK25054_1

4. Lipoteichoic acid synthesis  n24   linked  unsubstituted
   2400 CDPglycerol + Diglucosyl 1 2 diacylglycerol => 2400 CMP + 2400 H+ + Lipoteichoic acid n24 linked unsubstituted  (cytosol)

5. Peptidoglycan subunit synthesis
   Undecaprenyl-diphospho-N-acetylmuramoyl-(N-acetylglucosamine)-L-ala-D-glu-meso-2,6-diaminopimeloyl-D-ala-D-ala => H+ + Undecaprenyl diphosphate + Peptidoglycan subunit of Bacillus subtilis  (cytosol)

6. Glycerol teichoic acid  n45   unlinked  unsubstituted
   UDP-N-acetyl-D-glucosamine + UDP-N-acetyl-D-mannosamine + 45 CDPglycerol => 45 CMP + 46 H+ + UDP + UMP + Glycerol teichoic acid n45 unlinked unsubstituted  (cytosol)

7. Glycerol teichoic acid  n45   unlinked  D ala substituted
   45 D-Alanine + 45 ATP + 45 H2O + UDP-N-acetyl-D-glucosamine + UDP-N-acetyl-D-mannosamine + 45 CDPglycerol => 45 AMP + 45 CMP + 91 H+ + 45 Diphosphate + UDP + UMP + Glycerol teichoic acid n45 unlinked D ala substituted  (cytosol)

8. Glycerol teichoic acid  n45   unlinked  glucose substituted
   H2O + UDP-N-acetyl-D-glucosamine + UDP-N-acetyl-D-mannosamine + 45 UDPglucose + 45 CDPglycerol => 45 CMP + 91 H+ + 46 UDP + UMP + Glycerol teichoic acid n45 unlinked glucose substituted  (cytosol)

Genes: KRK17215_1, KRK17216_1, KRK25053_1, KRK25054_1

Subsystem: Cell wall